Cardiolipin Biosynthesis CL(20:3(11Z,14Z,17Z)/18:4(6Z,9Z,12Z,15Z)/18:4(6Z,9Z,12Z,15Z)/18:4(6Z,9Z,12Z,15Z)) (SMP0326370)

Organism: Mus musculus
Category: Metabolite Pathway / Metabolic

Description
Cardiolipin (CL) is an important component of the inner mitochondrial membrane where it constitutes about 20% of the total lipid composition. It is essential for the optimal function of numerous enzymes that are involved in mitochondrial energy metabolism (Wikipedia). Cardiolipin biosynthesis occurs mainly in the mitochondria, but there also exists an alternative synthesis route for CDP-diacylglycerol that takes place in the endoplasmic reticulum. This second route may supplement this pathway. All membrane-localized enzymes are coloured dark green in the image. First, dihydroxyacetone phosphate (or glycerone phosphate) from glycolysis is used by the cytosolic enzyme glycerol-3-phosphate dehydrogenase [NAD(+)] to synthesize sn-glycerol 3-phosphate. Second, the mitochondrial outer membrane enzyme glycerol-3-phosphate acyltransferase esterifies an acyl-group to the sn-1 position of sn-glycerol 3-phosphate to form 1-acyl-sn-glycerol 3-phosphate (lysophosphatidic acid or LPA). Third, the enzyme 1-acyl-sn-glycerol-3-phosphate acyltransferase converts LPA into phosphatidic acid (PA or 1,2-diacyl-sn-glycerol 3-phosphate) by esterifying an acyl-group to the sn-2 position of the glycerol backbone. PA is then transferred to the inner mitochondrial membrane to continue cardiolipin synthesis. Fourth, magnesium-dependent phosphatidate cytidylyltransferase catalyzes the conversion of PA into CDP-diacylglycerol. Fifth, CDP-diacylglycerol--glycerol-3-phosphate 3-phosphatidyltransferase synthesizes phosphatidylglycerophosphate (PGP). Sixth, phosphatidylglycerophosphatase and protein-tyrosine phosphatase dephosphorylates PGP to form phosphatidylglycerol (PG). Last, cardiolipin synthase catalyzes the synthesis of cardiolipin by transferring a phosphatidyl group from a second CDP-diacylglycerol to PG. It requires a divalent metal cation cofactor.

Reactions among these elements
1. Dihydroxyacetone phosphate + NADH => Glycerol 3-phosphate + NAD; enzyme: Glycerol-3-phosphate dehydrogenase [NAD(+)], cytoplasmic (Gpd1)

Proteins
Glycerol-3-phosphate dehydrogenase [NAD(+)], cytoplasmic (Gpd1, P13707); Glycerol-3-phosphate dehydrogenase [NAD(+)], cytoplasmic (Gpd1, Q5DTS5); 1-Acyl-sn-glycerol-3-phosphate acyltransferase epsilon (Agpat5, Q9D1E8); 1-acyl-sn-glycerol-3-phosphate acyltransferase epsilon (Agpat5, Q8CGN6); Phosphatidate cytidylyltransferase 2 (Cds2, Q99L43); Phosphatidate cytidylyltransferase 2 (Cds2, Q6NSU1); CDP-diacylglycerol--glycerol-3-phosphate 3-phosphatidyltransferase, mitochondrial (Pgs1, Q8BHF7); CDP-diacylglycerol--glycerol-3-phosphate 3-phosphatidyltransferase, mitochondrial (Pgs1, Q8R4R7); Phosphatidylglycerophosphatase and protein-tyrosine phosphatase 1 (Ptpmt1, Q66GT5); Phosphatidylglycerophosphatase and protein-tyrosine phosphatase 1 (Ptpmt1, Q9D622); Glycerol-3-phosphate acyltransferase; Cardiolipin synthase

Genes in the diagram
Gpam, Crls1

Metabolites
Coenzyme A; Cytidine monophosphate; Cytidine triphosphate; Dihydroxyacetone phosphate; Eicosatrienoyl-CoA; Glycerol 3-phosphate; Hydrogen Ion; NAD; NADH; PG(16:0/16:0); Phosphate; Pyrophosphate; Stearidonoyl-CoA; Water

References
PMID 3027100, PMID 3755721, PMID 3015943, PMID 1721057, PMID 16682971, PMID 16141072